AGORA2 Bifidobacterium animalis lactis AD011: Galactose metabolism
Organism: Bifidobacterium animalis lactis AD011
6 reactions and 7 genes.

reaction | equation | compartment | EC | gene rule | PMID
LACZ: b-galactosidase | Water + Lactose => D-Galactose + D-glucose | cytosol | 3.2.1.23 | 442563.3.peg.269 or 442563.3.peg.48 or 442563.3.peg.480 or 442563.3.peg.488 | -
GALK: Galactokinase | ATP + D-Galactose => ADP + D-galactopyranose 1-phosphate + proton | cytosol | 2.7.1.6 | 442563.3.peg.582 | -
GALT: Galactose-1-Phosphate Uridylyltransferase | D-galactopyranose 1-phosphate + proton + UTP <=> Diphosphate + UDP-D-galactose(2-) | cytosol | 2.7.7.10, 2.7.7.64 | 442563.3.peg.583 | -
UDPG4E: UDPglucose 4-Epimerase | UDPglucose <=> UDP-D-galactose(2-) | cytosol | 5.1.3.2 | 442563.3.peg.463 | -
UGLT: UDPglucose-Hexose-1-Phosphate Uridylyltransferase | D-galactopyranose 1-phosphate + UDPglucose <=> D-Glucose 1-phosphate + UDP-D-galactose(2-) | cytosol | 2.7.7.12 | - | -
TGBPA: Tagatose-bisphosphate aldolase | D-Tagatose 1,6-biphosphate <=> Dihydroxyacetone phosphate + Glyceraldehyde 3-phosphate | cytosol | 4.1.2.40 | - | -

Genes: 442563.3.peg.582, 442563.3.peg.583, 442563.3.peg.269, 442563.3.peg.48, 442563.3.peg.480, 442563.3.peg.488, 442563.3.peg.463